One subsystem of Model Exported from COBRA Toolbox (emilpaulitz/PCM), a genome-scale metabolic model of an organism or community that the file does not name: 1231 reactions and 67 genes (part 6 of 46).

- Oxidized ferredoxin + Photon + Reduced plastocyanin + 0.00779213 prot_G00015 + 0.0145033 prot_G00082 + 0.00905254 prot_G00140 + 0.0133628 prot_G00189 + 0.0101651 prot_G00275 + 0.0110078 prot_G00433 + 0.00904034 prot_G00725 + 0.0137037 prot_G01061 + 0.00888745 prot_G01092 + 0.0110085 prot_G01484 + 0.0500043 prot_G01580 + 0.0496691 prot_G01653 + 0.00296727 prot_P56768 + 0.00359532 prot_P56769 + 0.00648722 prot_P62090 -> Reduced ferredoxin + Oxidized plastocyanin in the chloroplast. photosystem I (EC 1.97.1.12), encoded by ATSah_0_CG10680 and ATSah_0_CG10690 and ATSah_0_1G12040 and ATSah_0_1G17180 and ATSah_0_1G37070 and ATSah_0_1G37990 and ATSah_0_1G50100 and ATSah_0_2G46910 and ATSah_0_3G25290 and ATSah_0_4G20600 and ATSah_0_4G37200 and ATSah_0_5G62160 and AtCg00510 and AtCg00630 and AtCg01060.
- O2, oxygen + Reduced ferredoxin + 0.00779213 prot_G00015 + 0.0145033 prot_G00082 + 0.00905254 prot_G00140 + 0.0133628 prot_G00189 + 0.0101651 prot_G00275 + 0.0110078 prot_G00433 + 0.00904034 prot_G00725 + 0.0137037 prot_G01061 + 0.00888745 prot_G01092 + 0.0110085 prot_G01484 + 0.0496691 prot_G01653 + 0.0500043 prot_G01688 + 0.00296727 prot_P56768 + 0.00359532 prot_P56769 + 0.00648722 prot_P62090 -> Oxidized ferredoxin + Superoxide in the chloroplast. Mehler reaction, oxygen reduction from PSI (EC 1.97.1.12), encoded by ATSah_0_CG10650 and ATSah_0_CG10680 and ATSah_0_1G12040 and ATSah_0_1G17180 and ATSah_0_1G37070 and ATSah_0_1G37990 and ATSah_0_1G50100 and ATSah_0_2G46910 and ATSah_0_3G25290 and ATSah_0_4G20600 and ATSah_0_4G37200 and ATSah_0_5G62160 and AtCg00510 and AtCg00630 and AtCg01060.
- Oxidized ferredoxin + Photon + Reduced plastocyanin + 0.00779213 prot_G00015 + 0.0145033 prot_G00082 + 0.00905254 prot_G00140 + 0.0133628 prot_G00189 + 0.0101651 prot_G00275 + 0.0110078 prot_G00433 + 0.00904034 prot_G00725 + 0.0137037 prot_G01061 + 0.00888745 prot_G01092 + 0.0110085 prot_G01484 + 0.0496691 prot_G01653 + 0.0500043 prot_G01688 + 0.00296727 prot_P56768 + 0.00359532 prot_P56769 + 0.00648722 prot_P62090 -> Reduced ferredoxin + Oxidized plastocyanin in the chloroplast. photosystem I (EC 1.97.1.12), encoded by ATSah_0_CG10650 and ATSah_0_CG10680 and ATSah_0_1G12040 and ATSah_0_1G17180 and ATSah_0_1G37070 and ATSah_0_1G37990 and ATSah_0_1G50100 and ATSah_0_2G46910 and ATSah_0_3G25290 and ATSah_0_4G20600 and ATSah_0_4G37200 and ATSah_0_5G62160 and AtCg00510 and AtCg00630 and AtCg01060.
- O2, oxygen + Reduced ferredoxin + 0.00779213 prot_G00015 + 0.0145033 prot_G00082 + 0.00905254 prot_G00140 + 0.0133628 prot_G00189 + 0.0101651 prot_G00275 + 0.0110078 prot_G00433 + 0.00904034 prot_G00725 + 0.0137037 prot_G01061 + 0.00888745 prot_G01092 + 0.0110085 prot_G01484 + 0.0500043 prot_G01580 + 0.0496691 prot_G01676 + 0.00296727 prot_P56768 + 0.00359532 prot_P56769 + 0.00648722 prot_P62090 -> Oxidized ferredoxin + Superoxide in the chloroplast. Mehler reaction, oxygen reduction from PSI (EC 1.97.1.12), encoded by ATSah_0_CG10640 and ATSah_0_CG10690 and ATSah_0_1G12040 and ATSah_0_1G17180 and ATSah_0_1G37070 and ATSah_0_1G37990 and ATSah_0_1G50100 and ATSah_0_2G46910 and ATSah_0_3G25290 and ATSah_0_4G20600 and ATSah_0_4G37200 and ATSah_0_5G62160 and AtCg00510 and AtCg00630 and AtCg01060.
- Oxidized ferredoxin + Photon + Reduced plastocyanin + 0.00779213 prot_G00015 + 0.0145033 prot_G00082 + 0.00905254 prot_G00140 + 0.0133628 prot_G00189 + 0.0101651 prot_G00275 + 0.0110078 prot_G00433 + 0.00904034 prot_G00725 + 0.0137037 prot_G01061 + 0.00888745 prot_G01092 + 0.0110085 prot_G01484 + 0.0500043 prot_G01580 + 0.0496691 prot_G01676 + 0.00296727 prot_P56768 + 0.00359532 prot_P56769 + 0.00648722 prot_P62090 -> Reduced ferredoxin + Oxidized plastocyanin in the chloroplast. photosystem I (EC 1.97.1.12), encoded by ATSah_0_CG10640 and ATSah_0_CG10690 and ATSah_0_1G12040 and ATSah_0_1G17180 and ATSah_0_1G37070 and ATSah_0_1G37990 and ATSah_0_1G50100 and ATSah_0_2G46910 and ATSah_0_3G25290 and ATSah_0_4G20600 and ATSah_0_4G37200 and ATSah_0_5G62160 and AtCg00510 and AtCg00630 and AtCg01060.
- O2, oxygen + Reduced ferredoxin + 0.00779213 prot_G00015 + 0.0145033 prot_G00082 + 0.00905254 prot_G00140 + 0.0133628 prot_G00189 + 0.0101651 prot_G00275 + 0.0110078 prot_G00433 + 0.00904034 prot_G00725 + 0.0137037 prot_G01061 + 0.00888745 prot_G01092 + 0.0110085 prot_G01484 + 0.0496691 prot_G01676 + 0.0500043 prot_G01688 + 0.00296727 prot_P56768 + 0.00359532 prot_P56769 + 0.00648722 prot_P62090 -> Oxidized ferredoxin + Superoxide in the chloroplast. Mehler reaction, oxygen reduction from PSI (EC 1.97.1.12), encoded by ATSah_0_CG10640 and ATSah_0_CG10650 and ATSah_0_1G12040 and ATSah_0_1G17180 and ATSah_0_1G37070 and ATSah_0_1G37990 and ATSah_0_1G50100 and ATSah_0_2G46910 and ATSah_0_3G25290 and ATSah_0_4G20600 and ATSah_0_4G37200 and ATSah_0_5G62160 and AtCg00510 and AtCg00630 and AtCg01060.
- Oxidized ferredoxin + Photon + Reduced plastocyanin + 0.00779213 prot_G00015 + 0.0145033 prot_G00082 + 0.00905254 prot_G00140 + 0.0133628 prot_G00189 + 0.0101651 prot_G00275 + 0.0110078 prot_G00433 + 0.00904034 prot_G00725 + 0.0137037 prot_G01061 + 0.00888745 prot_G01092 + 0.0110085 prot_G01484 + 0.0496691 prot_G01676 + 0.0500043 prot_G01688 + 0.00296727 prot_P56768 + 0.00359532 prot_P56769 + 0.00648722 prot_P62090 -> Reduced ferredoxin + Oxidized plastocyanin in the chloroplast. photosystem I (EC 1.97.1.12), encoded by ATSah_0_CG10640 and ATSah_0_CG10650 and ATSah_0_1G12040 and ATSah_0_1G17180 and ATSah_0_1G37070 and ATSah_0_1G37990 and ATSah_0_1G50100 and ATSah_0_2G46910 and ATSah_0_3G25290 and ATSah_0_4G20600 and ATSah_0_4G37200 and ATSah_0_5G62160 and AtCg00510 and AtCg00630 and AtCg01060.
- O2, oxygen + Reduced ferredoxin + 0.00779213 prot_G00015 + 0.0145033 prot_G00082 + 0.00905254 prot_G00140 + 0.0133628 prot_G00189 + 0.0101651 prot_G00275 + 0.0110078 prot_G00433 + 0.00904034 prot_G00725 + 0.0137037 prot_G01061 + 0.00888745 prot_G01092 + 0.0110085 prot_G01484 + 0.0496691 prot_G01653 + 0.0500043 prot_G01687 + 0.00296727 prot_P56768 + 0.00359532 prot_P56769 + 0.00648722 prot_P62090 -> Oxidized ferredoxin + Superoxide in the chloroplast. Mehler reaction, oxygen reduction from PSI (EC 1.97.1.12), encoded by ATSah_0_CG10590 and ATSah_0_CG10680 and ATSah_0_1G12040 and ATSah_0_1G17180 and ATSah_0_1G37070 and ATSah_0_1G37990 and ATSah_0_1G50100 and ATSah_0_2G46910 and ATSah_0_3G25290 and ATSah_0_4G20600 and ATSah_0_4G37200 and ATSah_0_5G62160 and AtCg00510 and AtCg00630 and AtCg01060.
- Oxidized ferredoxin + Photon + Reduced plastocyanin + 0.00779213 prot_G00015 + 0.0145033 prot_G00082 + 0.00905254 prot_G00140 + 0.0133628 prot_G00189 + 0.0101651 prot_G00275 + 0.0110078 prot_G00433 + 0.00904034 prot_G00725 + 0.0137037 prot_G01061 + 0.00888745 prot_G01092 + 0.0110085 prot_G01484 + 0.0496691 prot_G01653 + 0.0500043 prot_G01687 + 0.00296727 prot_P56768 + 0.00359532 prot_P56769 + 0.00648722 prot_P62090 -> Reduced ferredoxin + Oxidized plastocyanin in the chloroplast. photosystem I (EC 1.97.1.12), encoded by ATSah_0_CG10590 and ATSah_0_CG10680 and ATSah_0_1G12040 and ATSah_0_1G17180 and ATSah_0_1G37070 and ATSah_0_1G37990 and ATSah_0_1G50100 and ATSah_0_2G46910 and ATSah_0_3G25290 and ATSah_0_4G20600 and ATSah_0_4G37200 and ATSah_0_5G62160 and AtCg00510 and AtCg00630 and AtCg01060.
- O2, oxygen + Reduced ferredoxin + 0.00779213 prot_G00015 + 0.0145033 prot_G00082 + 0.00905254 prot_G00140 + 0.0133628 prot_G00189 + 0.0101651 prot_G00275 + 0.0110078 prot_G00433 + 0.00904034 prot_G00725 + 0.0137037 prot_G01061 + 0.00888745 prot_G01092 + 0.0110085 prot_G01484 + 0.0500043 prot_G01580 + 0.0496691 prot_G01728 + 0.00296727 prot_P56768 + 0.00359532 prot_P56769 + 0.00648722 prot_P62090 -> Oxidized ferredoxin + Superoxide in the chloroplast. Mehler reaction, oxygen reduction from PSI (EC 1.97.1.12), encoded by ATSah_0_CG10580 and ATSah_0_CG10690 and ATSah_0_1G12040 and ATSah_0_1G17180 and ATSah_0_1G37070 and ATSah_0_1G37990 and ATSah_0_1G50100 and ATSah_0_2G46910 and ATSah_0_3G25290 and ATSah_0_4G20600 and ATSah_0_4G37200 and ATSah_0_5G62160 and AtCg00510 and AtCg00630 and AtCg01060.
- Oxidized ferredoxin + Photon + Reduced plastocyanin + 0.00779213 prot_G00015 + 0.0145033 prot_G00082 + 0.00905254 prot_G00140 + 0.0133628 prot_G00189 + 0.0101651 prot_G00275 + 0.0110078 prot_G00433 + 0.00904034 prot_G00725 + 0.0137037 prot_G01061 + 0.00888745 prot_G01092 + 0.0110085 prot_G01484 + 0.0500043 prot_G01580 + 0.0496691 prot_G01728 + 0.00296727 prot_P56768 + 0.00359532 prot_P56769 + 0.00648722 prot_P62090 -> Reduced ferredoxin + Oxidized plastocyanin in the chloroplast. photosystem I (EC 1.97.1.12), encoded by ATSah_0_CG10580 and ATSah_0_CG10690 and ATSah_0_1G12040 and ATSah_0_1G17180 and ATSah_0_1G37070 and ATSah_0_1G37990 and ATSah_0_1G50100 and ATSah_0_2G46910 and ATSah_0_3G25290 and ATSah_0_4G20600 and ATSah_0_4G37200 and ATSah_0_5G62160 and AtCg00510 and AtCg00630 and AtCg01060.
- O2, oxygen + Reduced ferredoxin + 0.00779213 prot_G00015 + 0.0145033 prot_G00082 + 0.00905254 prot_G00140 + 0.0133628 prot_G00189 + 0.0101651 prot_G00275 + 0.0110078 prot_G00433 + 0.00904034 prot_G00725 + 0.0137037 prot_G01061 + 0.00888745 prot_G01092 + 0.0110085 prot_G01484 + 0.0496691 prot_G01676 + 0.0500043 prot_G01687 + 0.00296727 prot_P56768 + 0.00359532 prot_P56769 + 0.00648722 prot_P62090 -> Oxidized ferredoxin + Superoxide in the chloroplast. Mehler reaction, oxygen reduction from PSI (EC 1.97.1.12), encoded by ATSah_0_CG10590 and ATSah_0_CG10640 and ATSah_0_1G12040 and ATSah_0_1G17180 and ATSah_0_1G37070 and ATSah_0_1G37990 and ATSah_0_1G50100 and ATSah_0_2G46910 and ATSah_0_3G25290 and ATSah_0_4G20600 and ATSah_0_4G37200 and ATSah_0_5G62160 and AtCg00510 and AtCg00630 and AtCg01060.
- Oxidized ferredoxin + Photon + Reduced plastocyanin + 0.00779213 prot_G00015 + 0.0145033 prot_G00082 + 0.00905254 prot_G00140 + 0.0133628 prot_G00189 + 0.0101651 prot_G00275 + 0.0110078 prot_G00433 + 0.00904034 prot_G00725 + 0.0137037 prot_G01061 + 0.00888745 prot_G01092 + 0.0110085 prot_G01484 + 0.0496691 prot_G01676 + 0.0500043 prot_G01687 + 0.00296727 prot_P56768 + 0.00359532 prot_P56769 + 0.00648722 prot_P62090 -> Reduced ferredoxin + Oxidized plastocyanin in the chloroplast. photosystem I (EC 1.97.1.12), encoded by ATSah_0_CG10590 and ATSah_0_CG10640 and ATSah_0_1G12040 and ATSah_0_1G17180 and ATSah_0_1G37070 and ATSah_0_1G37990 and ATSah_0_1G50100 and ATSah_0_2G46910 and ATSah_0_3G25290 and ATSah_0_4G20600 and ATSah_0_4G37200 and ATSah_0_5G62160 and AtCg00510 and AtCg00630 and AtCg01060.
- O2, oxygen + Reduced ferredoxin + 0.00779213 prot_G00015 + 0.0145033 prot_G00082 + 0.00905254 prot_G00140 + 0.0133628 prot_G00189 + 0.0101651 prot_G00275 + 0.0110078 prot_G00433 + 0.00904034 prot_G00725 + 0.0137037 prot_G01061 + 0.00888745 prot_G01092 + 0.0110085 prot_G01484 + 0.0500043 prot_G01688 + 0.0496691 prot_G01728 + 0.00296727 prot_P56768 + 0.00359532 prot_P56769 + 0.00648722 prot_P62090 -> Oxidized ferredoxin + Superoxide in the chloroplast. Mehler reaction, oxygen reduction from PSI (EC 1.97.1.12), encoded by ATSah_0_CG10580 and ATSah_0_CG10650 and ATSah_0_1G12040 and ATSah_0_1G17180 and ATSah_0_1G37070 and ATSah_0_1G37990 and ATSah_0_1G50100 and ATSah_0_2G46910 and ATSah_0_3G25290 and ATSah_0_4G20600 and ATSah_0_4G37200 and ATSah_0_5G62160 and AtCg00510 and AtCg00630 and AtCg01060.
- Oxidized ferredoxin + Photon + Reduced plastocyanin + 0.00779213 prot_G00015 + 0.0145033 prot_G00082 + 0.00905254 prot_G00140 + 0.0133628 prot_G00189 + 0.0101651 prot_G00275 + 0.0110078 prot_G00433 + 0.00904034 prot_G00725 + 0.0137037 prot_G01061 + 0.00888745 prot_G01092 + 0.0110085 prot_G01484 + 0.0500043 prot_G01688 + 0.0496691 prot_G01728 + 0.00296727 prot_P56768 + 0.00359532 prot_P56769 + 0.00648722 prot_P62090 -> Reduced ferredoxin + Oxidized plastocyanin in the chloroplast. photosystem I (EC 1.97.1.12), encoded by ATSah_0_CG10580 and ATSah_0_CG10650 and ATSah_0_1G12040 and ATSah_0_1G17180 and ATSah_0_1G37070 and ATSah_0_1G37990 and ATSah_0_1G50100 and ATSah_0_2G46910 and ATSah_0_3G25290 and ATSah_0_4G20600 and ATSah_0_4G37200 and ATSah_0_5G62160 and AtCg00510 and AtCg00630 and AtCg01060.
- O2, oxygen + Reduced ferredoxin + 0.00779213 prot_G00015 + 0.0145033 prot_G00082 + 0.00905254 prot_G00140 + 0.0133628 prot_G00189 + 0.0101651 prot_G00275 + 0.0110078 prot_G00433 + 0.00904034 prot_G00725 + 0.0137037 prot_G01061 + 0.00888745 prot_G01092 + 0.0110085 prot_G01484 + 0.0496691 prot_G01653 + 0.0500043 prot_G01671 + 0.00296727 prot_P56768 + 0.00359532 prot_P56769 + 0.00648722 prot_P62090 -> Oxidized ferredoxin + Superoxide in the chloroplast. Mehler reaction, oxygen reduction from PSI (EC 1.97.1.12), encoded by ATSah_0_CG10510 and ATSah_0_CG10680 and ATSah_0_1G12040 and ATSah_0_1G17180 and ATSah_0_1G37070 and ATSah_0_1G37990 and ATSah_0_1G50100 and ATSah_0_2G46910 and ATSah_0_3G25290 and ATSah_0_4G20600 and ATSah_0_4G37200 and ATSah_0_5G62160 and AtCg00510 and AtCg00630 and AtCg01060.
- Oxidized ferredoxin + Photon + Reduced plastocyanin + 0.00779213 prot_G00015 + 0.0145033 prot_G00082 + 0.00905254 prot_G00140 + 0.0133628 prot_G00189 + 0.0101651 prot_G00275 + 0.0110078 prot_G00433 + 0.00904034 prot_G00725 + 0.0137037 prot_G01061 + 0.00888745 prot_G01092 + 0.0110085 prot_G01484 + 0.0496691 prot_G01653 + 0.0500043 prot_G01671 + 0.00296727 prot_P56768 + 0.00359532 prot_P56769 + 0.00648722 prot_P62090 -> Reduced ferredoxin + Oxidized plastocyanin in the chloroplast. photosystem I (EC 1.97.1.12), encoded by ATSah_0_CG10510 and ATSah_0_CG10680 and ATSah_0_1G12040 and ATSah_0_1G17180 and ATSah_0_1G37070 and ATSah_0_1G37990 and ATSah_0_1G50100 and ATSah_0_2G46910 and ATSah_0_3G25290 and ATSah_0_4G20600 and ATSah_0_4G37200 and ATSah_0_5G62160 and AtCg00510 and AtCg00630 and AtCg01060.
- O2, oxygen + Reduced ferredoxin + 0.00779213 prot_G00015 + 0.0145033 prot_G00082 + 0.00905254 prot_G00140 + 0.0133628 prot_G00189 + 0.0101651 prot_G00275 + 0.0110078 prot_G00433 + 0.00904034 prot_G00725 + 0.0137037 prot_G01061 + 0.00888745 prot_G01092 + 0.0110085 prot_G01484 + 0.0496691 prot_G01578 + 0.0500043 prot_G01580 + 0.00296727 prot_P56768 + 0.00359532 prot_P56769 + 0.00648722 prot_P62090 -> Oxidized ferredoxin + Superoxide in the chloroplast. Mehler reaction, oxygen reduction from PSI (EC 1.97.1.12), encoded by ATSah_0_CG10500 and ATSah_0_CG10690 and ATSah_0_1G12040 and ATSah_0_1G17180 and ATSah_0_1G37070 and ATSah_0_1G37990 and ATSah_0_1G50100 and ATSah_0_2G46910 and ATSah_0_3G25290 and ATSah_0_4G20600 and ATSah_0_4G37200 and ATSah_0_5G62160 and AtCg00510 and AtCg00630 and AtCg01060.
- Oxidized ferredoxin + Photon + Reduced plastocyanin + 0.00779213 prot_G00015 + 0.0145033 prot_G00082 + 0.00905254 prot_G00140 + 0.0133628 prot_G00189 + 0.0101651 prot_G00275 + 0.0110078 prot_G00433 + 0.00904034 prot_G00725 + 0.0137037 prot_G01061 + 0.00888745 prot_G01092 + 0.0110085 prot_G01484 + 0.0496691 prot_G01578 + 0.0500043 prot_G01580 + 0.00296727 prot_P56768 + 0.00359532 prot_P56769 + 0.00648722 prot_P62090 -> Reduced ferredoxin + Oxidized plastocyanin in the chloroplast. photosystem I (EC 1.97.1.12), encoded by ATSah_0_CG10500 and ATSah_0_CG10690 and ATSah_0_1G12040 and ATSah_0_1G17180 and ATSah_0_1G37070 and ATSah_0_1G37990 and ATSah_0_1G50100 and ATSah_0_2G46910 and ATSah_0_3G25290 and ATSah_0_4G20600 and ATSah_0_4G37200 and ATSah_0_5G62160 and AtCg00510 and AtCg00630 and AtCg01060.
- O2, oxygen + Reduced ferredoxin + 0.00779213 prot_G00015 + 0.0145033 prot_G00082 + 0.00905254 prot_G00140 + 0.0101651 prot_G00275 + 0.0110078 prot_G00433 + 0.00904034 prot_G00725 + 0.0137037 prot_G01061 + 0.00888745 prot_G01092 + 0.01352 prot_G01126 + 0.0110085 prot_G01484 + 0.0500043 prot_G01688 + 0.0496691 prot_G01728 + 0.00296727 prot_P56768 + 0.00359532 prot_P56769 + 0.00648722 prot_P62090 -> Oxidized ferredoxin + Superoxide in the chloroplast. Mehler reaction, oxygen reduction from PSI (EC 1.97.1.12), encoded by ATSah_0_CG10580 and ATSah_0_CG10650 and ATSah_0_1G17180 and ATSah_0_1G37070 and ATSah_0_1G37990 and ATSah_0_1G50100 and ATSah_0_2G46910 and ATSah_0_3G25290 and ATSah_0_4G13720 and ATSah_0_4G20600 and ATSah_0_4G37200 and ATSah_0_5G62160 and AtCg00510 and AtCg00630 and AtCg01060.
- Oxidized ferredoxin + Photon + Reduced plastocyanin + 0.00779213 prot_G00015 + 0.0145033 prot_G00082 + 0.00905254 prot_G00140 + 0.0101651 prot_G00275 + 0.0110078 prot_G00433 + 0.00904034 prot_G00725 + 0.0137037 prot_G01061 + 0.00888745 prot_G01092 + 0.01352 prot_G01126 + 0.0110085 prot_G01484 + 0.0500043 prot_G01688 + 0.0496691 prot_G01728 + 0.00296727 prot_P56768 + 0.00359532 prot_P56769 + 0.00648722 prot_P62090 -> Reduced ferredoxin + Oxidized plastocyanin in the chloroplast. photosystem I (EC 1.97.1.12), encoded by ATSah_0_CG10580 and ATSah_0_CG10650 and ATSah_0_1G17180 and ATSah_0_1G37070 and ATSah_0_1G37990 and ATSah_0_1G50100 and ATSah_0_2G46910 and ATSah_0_3G25290 and ATSah_0_4G13720 and ATSah_0_4G20600 and ATSah_0_4G37200 and ATSah_0_5G62160 and AtCg00510 and AtCg00630 and AtCg01060.
- O2, oxygen + Reduced ferredoxin + 0.00779213 prot_G00015 + 0.0145033 prot_G00082 + 0.00905254 prot_G00140 + 0.0133628 prot_G00189 + 0.0101651 prot_G00275 + 0.0110078 prot_G00433 + 0.00904034 prot_G00725 + 0.0137037 prot_G01061 + 0.00888745 prot_G01092 + 0.0110085 prot_G01484 + 0.0500043 prot_G01687 + 0.0496691 prot_G01728 + 0.00296727 prot_P56768 + 0.00359532 prot_P56769 + 0.00648722 prot_P62090 -> Oxidized ferredoxin + Superoxide in the chloroplast. Mehler reaction, oxygen reduction from PSI (EC 1.97.1.12), encoded by ATSah_0_CG10580 and ATSah_0_CG10590 and ATSah_0_1G12040 and ATSah_0_1G17180 and ATSah_0_1G37070 and ATSah_0_1G37990 and ATSah_0_1G50100 and ATSah_0_2G46910 and ATSah_0_3G25290 and ATSah_0_4G20600 and ATSah_0_4G37200 and ATSah_0_5G62160 and AtCg00510 and AtCg00630 and AtCg01060.
- Oxidized ferredoxin + Photon + Reduced plastocyanin + 0.00779213 prot_G00015 + 0.0145033 prot_G00082 + 0.00905254 prot_G00140 + 0.0133628 prot_G00189 + 0.0101651 prot_G00275 + 0.0110078 prot_G00433 + 0.00904034 prot_G00725 + 0.0137037 prot_G01061 + 0.00888745 prot_G01092 + 0.0110085 prot_G01484 + 0.0500043 prot_G01687 + 0.0496691 prot_G01728 + 0.00296727 prot_P56768 + 0.00359532 prot_P56769 + 0.00648722 prot_P62090 -> Reduced ferredoxin + Oxidized plastocyanin in the chloroplast. photosystem I (EC 1.97.1.12), encoded by ATSah_0_CG10580 and ATSah_0_CG10590 and ATSah_0_1G12040 and ATSah_0_1G17180 and ATSah_0_1G37070 and ATSah_0_1G37990 and ATSah_0_1G50100 and ATSah_0_2G46910 and ATSah_0_3G25290 and ATSah_0_4G20600 and ATSah_0_4G37200 and ATSah_0_5G62160 and AtCg00510 and AtCg00630 and AtCg01060.
- O2, oxygen + Reduced ferredoxin + 0.00779213 prot_G00015 + 0.0145033 prot_G00082 + 0.00905254 prot_G00140 + 0.0133628 prot_G00189 + 0.0101651 prot_G00275 + 0.0110078 prot_G00433 + 0.00904034 prot_G00725 + 0.0137037 prot_G01061 + 0.00888745 prot_G01092 + 0.0110085 prot_G01484 + 0.0500043 prot_G01671 + 0.0496691 prot_G01676 + 0.00296727 prot_P56768 + 0.00359532 prot_P56769 + 0.00648722 prot_P62090 -> Oxidized ferredoxin + Superoxide in the chloroplast. Mehler reaction, oxygen reduction from PSI (EC 1.97.1.12), encoded by ATSah_0_CG10510 and ATSah_0_CG10640 and ATSah_0_1G12040 and ATSah_0_1G17180 and ATSah_0_1G37070 and ATSah_0_1G37990 and ATSah_0_1G50100 and ATSah_0_2G46910 and ATSah_0_3G25290 and ATSah_0_4G20600 and ATSah_0_4G37200 and ATSah_0_5G62160 and AtCg00510 and AtCg00630 and AtCg01060.
- Oxidized ferredoxin + Photon + Reduced plastocyanin + 0.00779213 prot_G00015 + 0.0145033 prot_G00082 + 0.00905254 prot_G00140 + 0.0133628 prot_G00189 + 0.0101651 prot_G00275 + 0.0110078 prot_G00433 + 0.00904034 prot_G00725 + 0.0137037 prot_G01061 + 0.00888745 prot_G01092 + 0.0110085 prot_G01484 + 0.0500043 prot_G01671 + 0.0496691 prot_G01676 + 0.00296727 prot_P56768 + 0.00359532 prot_P56769 + 0.00648722 prot_P62090 -> Reduced ferredoxin + Oxidized plastocyanin in the chloroplast. photosystem I (EC 1.97.1.12), encoded by ATSah_0_CG10510 and ATSah_0_CG10640 and ATSah_0_1G12040 and ATSah_0_1G17180 and ATSah_0_1G37070 and ATSah_0_1G37990 and ATSah_0_1G50100 and ATSah_0_2G46910 and ATSah_0_3G25290 and ATSah_0_4G20600 and ATSah_0_4G37200 and ATSah_0_5G62160 and AtCg00510 and AtCg00630 and AtCg01060.
- O2, oxygen + Reduced ferredoxin + 0.00779213 prot_G00015 + 0.0145033 prot_G00082 + 0.00905254 prot_G00140 + 0.0133628 prot_G00189 + 0.0101651 prot_G00275 + 0.0110078 prot_G00433 + 0.00904034 prot_G00725 + 0.0137037 prot_G01061 + 0.00888745 prot_G01092 + 0.0110085 prot_G01484 + 0.0496691 prot_G01578 + 0.0500043 prot_G01688 + 0.00296727 prot_P56768 + 0.00359532 prot_P56769 + 0.00648722 prot_P62090 -> Oxidized ferredoxin + Superoxide in the chloroplast. Mehler reaction, oxygen reduction from PSI (EC 1.97.1.12), encoded by ATSah_0_CG10500 and ATSah_0_CG10650 and ATSah_0_1G12040 and ATSah_0_1G17180 and ATSah_0_1G37070 and ATSah_0_1G37990 and ATSah_0_1G50100 and ATSah_0_2G46910 and ATSah_0_3G25290 and ATSah_0_4G20600 and ATSah_0_4G37200 and ATSah_0_5G62160 and AtCg00510 and AtCg00630 and AtCg01060.
- Oxidized ferredoxin + Photon + Reduced plastocyanin + 0.00779213 prot_G00015 + 0.0145033 prot_G00082 + 0.00905254 prot_G00140 + 0.0133628 prot_G00189 + 0.0101651 prot_G00275 + 0.0110078 prot_G00433 + 0.00904034 prot_G00725 + 0.0137037 prot_G01061 + 0.00888745 prot_G01092 + 0.0110085 prot_G01484 + 0.0496691 prot_G01578 + 0.0500043 prot_G01688 + 0.00296727 prot_P56768 + 0.00359532 prot_P56769 + 0.00648722 prot_P62090 -> Reduced ferredoxin + Oxidized plastocyanin in the chloroplast. photosystem I (EC 1.97.1.12), encoded by ATSah_0_CG10500 and ATSah_0_CG10650 and ATSah_0_1G12040 and ATSah_0_1G17180 and ATSah_0_1G37070 and ATSah_0_1G37990 and ATSah_0_1G50100 and ATSah_0_2G46910 and ATSah_0_3G25290 and ATSah_0_4G20600 and ATSah_0_4G37200 and ATSah_0_5G62160 and AtCg00510 and AtCg00630 and AtCg01060.
- O2, oxygen + Reduced ferredoxin + 0.00779213 prot_G00015 + 0.0145033 prot_G00082 + 0.00905254 prot_G00140 + 0.0133628 prot_G00189 + 0.0101651 prot_G00275 + 0.0110078 prot_G00433 + 0.00904034 prot_G00725 + 0.0137037 prot_G01061 + 0.00888745 prot_G01092 + 0.0110085 prot_G01484 + 0.0500043 prot_G01671 + 0.0496691 prot_G01728 + 0.00296727 prot_P56768 + 0.00359532 prot_P56769 + 0.00648722 prot_P62090 -> Oxidized ferredoxin + Superoxide in the chloroplast. Mehler reaction, oxygen reduction from PSI (EC 1.97.1.12), encoded by ATSah_0_CG10510 and ATSah_0_CG10580 and ATSah_0_1G12040 and ATSah_0_1G17180 and ATSah_0_1G37070 and ATSah_0_1G37990 and ATSah_0_1G50100 and ATSah_0_2G46910 and ATSah_0_3G25290 and ATSah_0_4G20600 and ATSah_0_4G37200 and ATSah_0_5G62160 and AtCg00510 and AtCg00630 and AtCg01060.
- Oxidized ferredoxin + Photon + Reduced plastocyanin + 0.00779213 prot_G00015 + 0.0145033 prot_G00082 + 0.00905254 prot_G00140 + 0.0133628 prot_G00189 + 0.0101651 prot_G00275 + 0.0110078 prot_G00433 + 0.00904034 prot_G00725 + 0.0137037 prot_G01061 + 0.00888745 prot_G01092 + 0.0110085 prot_G01484 + 0.0500043 prot_G01671 + 0.0496691 prot_G01728 + 0.00296727 prot_P56768 + 0.00359532 prot_P56769 + 0.00648722 prot_P62090 -> Reduced ferredoxin + Oxidized plastocyanin in the chloroplast. photosystem I (EC 1.97.1.12), encoded by ATSah_0_CG10510 and ATSah_0_CG10580 and ATSah_0_1G12040 and ATSah_0_1G17180 and ATSah_0_1G37070 and ATSah_0_1G37990 and ATSah_0_1G50100 and ATSah_0_2G46910 and ATSah_0_3G25290 and ATSah_0_4G20600 and ATSah_0_4G37200 and ATSah_0_5G62160 and AtCg00510 and AtCg00630 and AtCg01060.
- O2, oxygen + Reduced ferredoxin + 0.00779213 prot_G00015 + 0.0145033 prot_G00082 + 0.00905254 prot_G00140 + 0.0133628 prot_G00189 + 0.0101651 prot_G00275 + 0.0110078 prot_G00433 + 0.00904034 prot_G00725 + 0.0137037 prot_G01061 + 0.00888745 prot_G01092 + 0.0110085 prot_G01484 + 0.0496691 prot_G01578 + 0.0500043 prot_G01687 + 0.00296727 prot_P56768 + 0.00359532 prot_P56769 + 0.00648722 prot_P62090 -> Oxidized ferredoxin + Superoxide in the chloroplast. Mehler reaction, oxygen reduction from PSI (EC 1.97.1.12), encoded by ATSah_0_CG10500 and ATSah_0_CG10590 and ATSah_0_1G12040 and ATSah_0_1G17180 and ATSah_0_1G37070 and ATSah_0_1G37990 and ATSah_0_1G50100 and ATSah_0_2G46910 and ATSah_0_3G25290 and ATSah_0_4G20600 and ATSah_0_4G37200 and ATSah_0_5G62160 and AtCg00510 and AtCg00630 and AtCg01060.
- Oxidized ferredoxin + Photon + Reduced plastocyanin + 0.00779213 prot_G00015 + 0.0145033 prot_G00082 + 0.00905254 prot_G00140 + 0.0133628 prot_G00189 + 0.0101651 prot_G00275 + 0.0110078 prot_G00433 + 0.00904034 prot_G00725 + 0.0137037 prot_G01061 + 0.00888745 prot_G01092 + 0.0110085 prot_G01484 + 0.0496691 prot_G01578 + 0.0500043 prot_G01687 + 0.00296727 prot_P56768 + 0.00359532 prot_P56769 + 0.00648722 prot_P62090 -> Reduced ferredoxin + Oxidized plastocyanin in the chloroplast. photosystem I (EC 1.97.1.12), encoded by ATSah_0_CG10500 and ATSah_0_CG10590 and ATSah_0_1G12040 and ATSah_0_1G17180 and ATSah_0_1G37070 and ATSah_0_1G37990 and ATSah_0_1G50100 and ATSah_0_2G46910 and ATSah_0_3G25290 and ATSah_0_4G20600 and ATSah_0_4G37200 and ATSah_0_5G62160 and AtCg00510 and AtCg00630 and AtCg01060.
- O2, oxygen + Reduced ferredoxin + 0.00779213 prot_G00015 + 0.0145033 prot_G00082 + 0.00905254 prot_G00140 + 0.0133628 prot_G00189 + 0.0101651 prot_G00275 + 0.0110078 prot_G00433 + 0.00904034 prot_G00725 + 0.0137037 prot_G01061 + 0.00888745 prot_G01092 + 0.0110085 prot_G01484 + 0.0496691 prot_G01578 + 0.0500043 prot_G01671 + 0.00296727 prot_P56768 + 0.00359532 prot_P56769 + 0.00648722 prot_P62090 -> Oxidized ferredoxin + Superoxide in the chloroplast. Mehler reaction, oxygen reduction from PSI (EC 1.97.1.12), encoded by ATSah_0_CG10500 and ATSah_0_CG10510 and ATSah_0_1G12040 and ATSah_0_1G17180 and ATSah_0_1G37070 and ATSah_0_1G37990 and ATSah_0_1G50100 and ATSah_0_2G46910 and ATSah_0_3G25290 and ATSah_0_4G20600 and ATSah_0_4G37200 and ATSah_0_5G62160 and AtCg00510 and AtCg00630 and AtCg01060.
- Oxidized ferredoxin + Photon + Reduced plastocyanin + 0.00779213 prot_G00015 + 0.0145033 prot_G00082 + 0.00905254 prot_G00140 + 0.0133628 prot_G00189 + 0.0101651 prot_G00275 + 0.0110078 prot_G00433 + 0.00904034 prot_G00725 + 0.0137037 prot_G01061 + 0.00888745 prot_G01092 + 0.0110085 prot_G01484 + 0.0496691 prot_G01578 + 0.0500043 prot_G01671 + 0.00296727 prot_P56768 + 0.00359532 prot_P56769 + 0.00648722 prot_P62090 -> Reduced ferredoxin + Oxidized plastocyanin in the chloroplast. photosystem I (EC 1.97.1.12), encoded by ATSah_0_CG10500 and ATSah_0_CG10510 and ATSah_0_1G12040 and ATSah_0_1G17180 and ATSah_0_1G37070 and ATSah_0_1G37990 and ATSah_0_1G50100 and ATSah_0_2G46910 and ATSah_0_3G25290 and ATSah_0_4G20600 and ATSah_0_4G37200 and ATSah_0_5G62160 and AtCg00510 and AtCg00630 and AtCg01060.
- O2, oxygen + Reduced ferredoxin + 0.00779213 prot_G00015 + 0.0145033 prot_G00082 + 0.00905254 prot_G00140 + 0.0133628 prot_G00189 + 0.0101651 prot_G00275 + 0.0110078 prot_G00433 + 0.00904034 prot_G00725 + 0.0137037 prot_G01061 + 0.00888745 prot_G01092 + 0.0110085 prot_G01484 + 0.0500043 prot_G01580 + 0.0261082 prot_G01590 + 0.00296727 prot_P56768 + 0.00359532 prot_P56769 + 0.00648722 prot_P62090 -> Oxidized ferredoxin + Superoxide in the chloroplast. Mehler reaction, oxygen reduction from PSI (EC 1.97.1.12), encoded by ATSah_0_CG10220 and ATSah_0_CG10690 and ATSah_0_1G12040 and ATSah_0_1G17180 and ATSah_0_1G37070 and ATSah_0_1G37990 and ATSah_0_1G50100 and ATSah_0_2G46910 and ATSah_0_3G25290 and ATSah_0_4G20600 and ATSah_0_4G37200 and ATSah_0_5G62160 and AtCg00510 and AtCg00630 and AtCg01060.
- Oxidized ferredoxin + Photon + Reduced plastocyanin + 0.00779213 prot_G00015 + 0.0145033 prot_G00082 + 0.00905254 prot_G00140 + 0.0133628 prot_G00189 + 0.0101651 prot_G00275 + 0.0110078 prot_G00433 + 0.00904034 prot_G00725 + 0.0137037 prot_G01061 + 0.00888745 prot_G01092 + 0.0110085 prot_G01484 + 0.0500043 prot_G01580 + 0.0261082 prot_G01590 + 0.00296727 prot_P56768 + 0.00359532 prot_P56769 + 0.00648722 prot_P62090 -> Reduced ferredoxin + Oxidized plastocyanin in the chloroplast. photosystem I (EC 1.97.1.12), encoded by ATSah_0_CG10220 and ATSah_0_CG10690 and ATSah_0_1G12040 and ATSah_0_1G17180 and ATSah_0_1G37070 and ATSah_0_1G37990 and ATSah_0_1G50100 and ATSah_0_2G46910 and ATSah_0_3G25290 and ATSah_0_4G20600 and ATSah_0_4G37200 and ATSah_0_5G62160 and AtCg00510 and AtCg00630 and AtCg01060.
- O2, oxygen + Reduced ferredoxin + 0.00779213 prot_G00015 + 0.0145033 prot_G00082 + 0.00905254 prot_G00140 + 0.0133628 prot_G00189 + 0.0101651 prot_G00275 + 0.0110078 prot_G00433 + 0.00904034 prot_G00725 + 0.0137037 prot_G01061 + 0.00888745 prot_G01092 + 0.0110085 prot_G01484 + 0.0261082 prot_G01590 + 0.0500043 prot_G01688 + 0.00296727 prot_P56768 + 0.00359532 prot_P56769 + 0.00648722 prot_P62090 -> Oxidized ferredoxin + Superoxide in the chloroplast. Mehler reaction, oxygen reduction from PSI (EC 1.97.1.12), encoded by ATSah_0_CG10220 and ATSah_0_CG10650 and ATSah_0_1G12040 and ATSah_0_1G17180 and ATSah_0_1G37070 and ATSah_0_1G37990 and ATSah_0_1G50100 and ATSah_0_2G46910 and ATSah_0_3G25290 and ATSah_0_4G20600 and ATSah_0_4G37200 and ATSah_0_5G62160 and AtCg00510 and AtCg00630 and AtCg01060.
- Oxidized ferredoxin + Photon + Reduced plastocyanin + 0.00779213 prot_G00015 + 0.0145033 prot_G00082 + 0.00905254 prot_G00140 + 0.0133628 prot_G00189 + 0.0101651 prot_G00275 + 0.0110078 prot_G00433 + 0.00904034 prot_G00725 + 0.0137037 prot_G01061 + 0.00888745 prot_G01092 + 0.0110085 prot_G01484 + 0.0261082 prot_G01590 + 0.0500043 prot_G01688 + 0.00296727 prot_P56768 + 0.00359532 prot_P56769 + 0.00648722 prot_P62090 -> Reduced ferredoxin + Oxidized plastocyanin in the chloroplast. photosystem I (EC 1.97.1.12), encoded by ATSah_0_CG10220 and ATSah_0_CG10650 and ATSah_0_1G12040 and ATSah_0_1G17180 and ATSah_0_1G37070 and ATSah_0_1G37990 and ATSah_0_1G50100 and ATSah_0_2G46910 and ATSah_0_3G25290 and ATSah_0_4G20600 and ATSah_0_4G37200 and ATSah_0_5G62160 and AtCg00510 and AtCg00630 and AtCg01060.
- O2, oxygen + Reduced ferredoxin + 0.00779213 prot_G00015 + 0.0145033 prot_G00082 + 0.00905254 prot_G00140 + 0.0133628 prot_G00189 + 0.0101651 prot_G00275 + 0.0110078 prot_G00433 + 0.00904034 prot_G00725 + 0.0137037 prot_G01061 + 0.00888745 prot_G01092 + 0.0110085 prot_G01484 + 0.0261082 prot_G01590 + 0.0500043 prot_G01687 + 0.00296727 prot_P56768 + 0.00359532 prot_P56769 + 0.00648722 prot_P62090 -> Oxidized ferredoxin + Superoxide in the chloroplast. Mehler reaction, oxygen reduction from PSI (EC 1.97.1.12), encoded by ATSah_0_CG10220 and ATSah_0_CG10590 and ATSah_0_1G12040 and ATSah_0_1G17180 and ATSah_0_1G37070 and ATSah_0_1G37990 and ATSah_0_1G50100 and ATSah_0_2G46910 and ATSah_0_3G25290 and ATSah_0_4G20600 and ATSah_0_4G37200 and ATSah_0_5G62160 and AtCg00510 and AtCg00630 and AtCg01060.
- Oxidized ferredoxin + Photon + Reduced plastocyanin + 0.00779213 prot_G00015 + 0.0145033 prot_G00082 + 0.00905254 prot_G00140 + 0.0133628 prot_G00189 + 0.0101651 prot_G00275 + 0.0110078 prot_G00433 + 0.00904034 prot_G00725 + 0.0137037 prot_G01061 + 0.00888745 prot_G01092 + 0.0110085 prot_G01484 + 0.0261082 prot_G01590 + 0.0500043 prot_G01687 + 0.00296727 prot_P56768 + 0.00359532 prot_P56769 + 0.00648722 prot_P62090 -> Reduced ferredoxin + Oxidized plastocyanin in the chloroplast. photosystem I (EC 1.97.1.12), encoded by ATSah_0_CG10220 and ATSah_0_CG10590 and ATSah_0_1G12040 and ATSah_0_1G17180 and ATSah_0_1G37070 and ATSah_0_1G37990 and ATSah_0_1G50100 and ATSah_0_2G46910 and ATSah_0_3G25290 and ATSah_0_4G20600 and ATSah_0_4G37200 and ATSah_0_5G62160 and AtCg00510 and AtCg00630 and AtCg01060.
- O2, oxygen + Reduced ferredoxin + 0.00779213 prot_G00015 + 0.0145033 prot_G00082 + 0.00905254 prot_G00140 + 0.0133628 prot_G00189 + 0.0101651 prot_G00275 + 0.0110078 prot_G00433 + 0.00904034 prot_G00725 + 0.0137037 prot_G01061 + 0.00888745 prot_G01092 + 0.0110085 prot_G01484 + 0.0261082 prot_G01590 + 0.0500043 prot_G01671 + 0.00296727 prot_P56768 + 0.00359532 prot_P56769 + 0.00648722 prot_P62090 -> Oxidized ferredoxin + Superoxide in the chloroplast. Mehler reaction, oxygen reduction from PSI (EC 1.97.1.12), encoded by ATSah_0_CG10220 and ATSah_0_CG10510 and ATSah_0_1G12040 and ATSah_0_1G17180 and ATSah_0_1G37070 and ATSah_0_1G37990 and ATSah_0_1G50100 and ATSah_0_2G46910 and ATSah_0_3G25290 and ATSah_0_4G20600 and ATSah_0_4G37200 and ATSah_0_5G62160 and AtCg00510 and AtCg00630 and AtCg01060.
- Oxidized ferredoxin + Photon + Reduced plastocyanin + 0.00779213 prot_G00015 + 0.0145033 prot_G00082 + 0.00905254 prot_G00140 + 0.0133628 prot_G00189 + 0.0101651 prot_G00275 + 0.0110078 prot_G00433 + 0.00904034 prot_G00725 + 0.0137037 prot_G01061 + 0.00888745 prot_G01092 + 0.0110085 prot_G01484 + 0.0261082 prot_G01590 + 0.0500043 prot_G01671 + 0.00296727 prot_P56768 + 0.00359532 prot_P56769 + 0.00648722 prot_P62090 -> Reduced ferredoxin + Oxidized plastocyanin in the chloroplast. photosystem I (EC 1.97.1.12), encoded by ATSah_0_CG10220 and ATSah_0_CG10510 and ATSah_0_1G12040 and ATSah_0_1G17180 and ATSah_0_1G37070 and ATSah_0_1G37990 and ATSah_0_1G50100 and ATSah_0_2G46910 and ATSah_0_3G25290 and ATSah_0_4G20600 and ATSah_0_4G37200 and ATSah_0_5G62160 and AtCg00510 and AtCg00630 and AtCg01060.
- O2, oxygen + Reduced ferredoxin + 0.00779213 prot_G00015 + 0.0145033 prot_G00082 + 0.00905254 prot_G00140 + 0.0101651 prot_G00275 + 0.0110078 prot_G00433 + 0.00904034 prot_G00725 + 0.0137037 prot_G01061 + 0.00888745 prot_G01092 + 0.01352 prot_G01126 + 0.0110085 prot_G01484 + 0.0496691 prot_G01653 + 0.0500043 prot_G01671 + 0.00296727 prot_P56768 + 0.00359532 prot_P56769 + 0.00648722 prot_P62090 -> Oxidized ferredoxin + Superoxide in the chloroplast. Mehler reaction, oxygen reduction from PSI (EC 1.97.1.12), encoded by ATSah_0_CG10510 and ATSah_0_CG10680 and ATSah_0_1G17180 and ATSah_0_1G37070 and ATSah_0_1G37990 and ATSah_0_1G50100 and ATSah_0_2G46910 and ATSah_0_3G25290 and ATSah_0_4G13720 and ATSah_0_4G20600 and ATSah_0_4G37200 and ATSah_0_5G62160 and AtCg00510 and AtCg00630 and AtCg01060.
- Oxidized ferredoxin + Photon + Reduced plastocyanin + 0.00779213 prot_G00015 + 0.0145033 prot_G00082 + 0.00905254 prot_G00140 + 0.0101651 prot_G00275 + 0.0110078 prot_G00433 + 0.00904034 prot_G00725 + 0.0137037 prot_G01061 + 0.00888745 prot_G01092 + 0.01352 prot_G01126 + 0.0110085 prot_G01484 + 0.0496691 prot_G01653 + 0.0500043 prot_G01671 + 0.00296727 prot_P56768 + 0.00359532 prot_P56769 + 0.00648722 prot_P62090 -> Reduced ferredoxin + Oxidized plastocyanin in the chloroplast. photosystem I (EC 1.97.1.12), encoded by ATSah_0_CG10510 and ATSah_0_CG10680 and ATSah_0_1G17180 and ATSah_0_1G37070 and ATSah_0_1G37990 and ATSah_0_1G50100 and ATSah_0_2G46910 and ATSah_0_3G25290 and ATSah_0_4G13720 and ATSah_0_4G20600 and ATSah_0_4G37200 and ATSah_0_5G62160 and AtCg00510 and AtCg00630 and AtCg01060.
- O2, oxygen + Reduced ferredoxin + 0.00779213 prot_G00015 + 0.00908125 prot_G00019 + 0.0145033 prot_G00082 + 0.00905254 prot_G00140 + 0.0101651 prot_G00275 + 0.0110078 prot_G00433 + 0.00900086 prot_G00580 + 0.0137037 prot_G01061 + 0.01352 prot_G01126 + 0.0110085 prot_G01484 + 0.0500043 prot_G01580 + 0.0496691 prot_G01653 + 0.00296727 prot_P56768 + 0.00359532 prot_P56769 + 0.00648722 prot_P62090 -> Oxidized ferredoxin + Superoxide in the chloroplast. Mehler reaction, oxygen reduction from PSI (EC 1.97.1.12), encoded by ATSah_0_CG10680 and ATSah_0_CG10690 and ATSah_0_1G17180 and ATSah_0_1G37070 and ATSah_0_1G37990 and ATSah_0_1G47530 and ATSah_0_1G50100 and ATSah_0_2G21460 and ATSah_0_2G46910 and ATSah_0_4G13720 and ATSah_0_4G20600 and ATSah_0_5G62160 and AtCg00510 and AtCg00630 and AtCg01060.
- Oxidized ferredoxin + Photon + Reduced plastocyanin + 0.00779213 prot_G00015 + 0.00908125 prot_G00019 + 0.0145033 prot_G00082 + 0.00905254 prot_G00140 + 0.0101651 prot_G00275 + 0.0110078 prot_G00433 + 0.00900086 prot_G00580 + 0.0137037 prot_G01061 + 0.01352 prot_G01126 + 0.0110085 prot_G01484 + 0.0500043 prot_G01580 + 0.0496691 prot_G01653 + 0.00296727 prot_P56768 + 0.00359532 prot_P56769 + 0.00648722 prot_P62090 -> Reduced ferredoxin + Oxidized plastocyanin in the chloroplast. photosystem I (EC 1.97.1.12), encoded by ATSah_0_CG10680 and ATSah_0_CG10690 and ATSah_0_1G17180 and ATSah_0_1G37070 and ATSah_0_1G37990 and ATSah_0_1G47530 and ATSah_0_1G50100 and ATSah_0_2G21460 and ATSah_0_2G46910 and ATSah_0_4G13720 and ATSah_0_4G20600 and ATSah_0_5G62160 and AtCg00510 and AtCg00630 and AtCg01060.
- O2, oxygen + Reduced ferredoxin + 0.00779213 prot_G00015 + 0.00908125 prot_G00019 + 0.0145033 prot_G00082 + 0.00905254 prot_G00140 + 0.0101651 prot_G00275 + 0.0110078 prot_G00433 + 0.00900086 prot_G00580 + 0.0137037 prot_G01061 + 0.01352 prot_G01126 + 0.0110085 prot_G01484 + 0.0496691 prot_G01653 + 0.0500043 prot_G01688 + 0.00296727 prot_P56768 + 0.00359532 prot_P56769 + 0.00648722 prot_P62090 -> Oxidized ferredoxin + Superoxide in the chloroplast. Mehler reaction, oxygen reduction from PSI (EC 1.97.1.12), encoded by ATSah_0_CG10650 and ATSah_0_CG10680 and ATSah_0_1G17180 and ATSah_0_1G37070 and ATSah_0_1G37990 and ATSah_0_1G47530 and ATSah_0_1G50100 and ATSah_0_2G21460 and ATSah_0_2G46910 and ATSah_0_4G13720 and ATSah_0_4G20600 and ATSah_0_5G62160 and AtCg00510 and AtCg00630 and AtCg01060.
- Oxidized ferredoxin + Photon + Reduced plastocyanin + 0.00779213 prot_G00015 + 0.00908125 prot_G00019 + 0.0145033 prot_G00082 + 0.00905254 prot_G00140 + 0.0101651 prot_G00275 + 0.0110078 prot_G00433 + 0.00900086 prot_G00580 + 0.0137037 prot_G01061 + 0.01352 prot_G01126 + 0.0110085 prot_G01484 + 0.0496691 prot_G01653 + 0.0500043 prot_G01688 + 0.00296727 prot_P56768 + 0.00359532 prot_P56769 + 0.00648722 prot_P62090 -> Reduced ferredoxin + Oxidized plastocyanin in the chloroplast. photosystem I (EC 1.97.1.12), encoded by ATSah_0_CG10650 and ATSah_0_CG10680 and ATSah_0_1G17180 and ATSah_0_1G37070 and ATSah_0_1G37990 and ATSah_0_1G47530 and ATSah_0_1G50100 and ATSah_0_2G21460 and ATSah_0_2G46910 and ATSah_0_4G13720 and ATSah_0_4G20600 and ATSah_0_5G62160 and AtCg00510 and AtCg00630 and AtCg01060.

Subsystem: Water-water cycle